Inorganic Ion Transport and Metabolism in Kangiella koreensis DSM 16069
Subsystem of KBase model GCF_000024085.1, a genome-scale metabolic model of Kangiella koreensis DSM 16069. It holds 5 reactions and 7 genes.
The model file names no subsystems; reactions are grouped by the subsystem or pathway that their identifiers have in BiGG, VMH, KEGG or MetaCyc, so a group may be only a fragment of its pathway.

reaction | equation | compartment | EC | gene rule | PMID
rxn05516_c0: Cadmium-translocating P-type ATPase | H2O [cytosol] + ATP [cytosol] + Cd2+ [cytosol] -> ADP [cytosol] + Phosphate [cytosol] + H+ [cytosol] + Cd2+ [extracellular space] | several | 3.6.3.3, 3.6.3.46, 3.A.3.-.- | KKOR_RS06765 and KKOR_RS06525 | -
rxn05145_c0: phosphate-transporting ATPase | H2O [cytosol] + ATP [cytosol] + Phosphate [extracellular space] <-> ADP [cytosol] + 2 Phosphate [cytosol] + H+ [cytosol] | several | 3.6.3.27, 3.A.1.7.-, 7.3.2.1 | KKOR_RS10540 and KKOR_RS10545 and KKOR_RS10490 and KKOR_RS10535 | -
rxn05153_c0: sulfate-transporting ATPase | H2O [cytosol] + ATP [cytosol] + Sulfate [extracellular space] -> ADP [cytosol] + Phosphate [cytosol] + Sulfate [cytosol] + H+ [cytosol] | several | 3.6.3.25 | KKOR_RS05860 | -
rxn05195_c0: ATP phosphohydrolase (ferric-ion-transporting) | H2O [cytosol] + ATP [cytosol] + fe3 [extracellular space] -> ADP [cytosol] + Phosphate [cytosol] + H+ [cytosol] + fe3 [cytosol] | several | 3.6.3.30, 7.2.2.e | - | -
rxn10343_c0: Mercury (Hg+2) ABC transporter | H2O [cytosol] + ATP [cytosol] + Hg2+ [cytosol] -> ADP [cytosol] + Phosphate [cytosol] + H+ [cytosol] + Hg2+ [extracellular space] | several | - | KKOR_RS06765 and KKOR_RS06525 | -

Genes: KKOR_RS06765, KKOR_RS06525, KKOR_RS10540, KKOR_RS10545, KKOR_RS10490, KKOR_RS10535, KKOR_RS05860